210007.7 (emmamglass/PATHGENN): Pyruvate metabolism
Organism: Streptococcus mutans UA159
8 reactions and 13 genes.
The model file names no subsystems; reactions are grouped by the subsystem or pathway that their identifiers have in BiGG, VMH, KEGG or MetaCyc, so a group may be only a fragment of its pathway.
Identifiers like cac:CA_C1589 are KEGG genes, often of other species, which seem to stand in for this genome's matching genes.

reaction | equation | compartment | EC | gene rule | PMID
rxn37872_c: 'malic' enzyme | L-Malate + NAD <-> NADH + CO2 + Pyruvate | cytosol | 1.1.1.38, 1.1.1.39 | cac:CA_C1589 | -
rxn01667_c: NTP:pyruvate O2-phosphotransferase | NTP + Pyruvate <-> NDP + Phosphoenolpyruvate + H+ | cytosol | 2.7.1.40 | smu:SMU_1190 | -
rxn32421_c: Phosphoenolpyruvate Carboxylase | H2O + CO2 + Phosphoenolpyruvate <-> Oxaloacetate + Phosphate + H+ | cytosol | 4.1.1.31 | smu:SMU_712 | -
rxn00162_c: Oxaloacetate Carboxy-Lyase (Pyruvate-Forming) | Oxaloacetate + H+ -> CO2 + Pyruvate | cytosol | 1.1.1.38, 1.1.1.40, 4.1.1.112 | smu:SMU_1023 | -
rxn34258_c: Pyruvate Formate Lyase | CoA + Pyruvate <-> Acetyl-CoA + Formate | cytosol | 2.3.1.54 | smu:SMU_493 or smu:SMU_402 | -
rxn33079_c: Glyoxalase Ii | (R)-S-Lactoylglutathione + H2O <-> D-Lactate + GSH + H+ | cytosol | 3.1.2.6 | ccb:Clocel_2069 or smu:SMU_1323 or ypac:CEW88_01985 or erm:EYR00_07515 | -
rxn38132_c: (R)-S-Lactoylglutathione methylglyoxal-lyase (isomerizing) | (R)-S-Lactoylglutathione <-> 2-Oxopropanal + GSH | cytosol | 4.4.1.5 | smu:SMU_1603 or bme:BMEI0164 | -
rxn34196_c: Acylphosphatase | H2O + Acetylphosphate -> Phosphate + Acetate + H+ | cytosol | 3.6.1.7 | smu:SMU_1725 | -